One subsystem of Latilactobacillus_curvatus_ELA204023__testmultiplegenomes.RAST.fbamodel (TheMEMOLab/SalmonMicrobialGenomeAtlas_SMGA), a genome-scale metabolic model of Latilactobacillus curvatus: 4 reactions and 2 genes.
The model file names no subsystems; reactions are grouped by the subsystem or pathway that their identifiers have in BiGG, VMH, KEGG or MetaCyc, so a group may be only a fragment of its pathway.

1. rxn03012, EC 3.5.99.-
   L-2-Amino-6-oxopimelate => H2O + H+ + tetrahydrodipicolinate  (cytosol_0)
   Genes: unknown gene

2. N-Succinyl-LL-2,6-diaminoheptanedioate amidohydrolase, EC 3.5.1.18
   H2O + N-Succinyl-L-2,6-diaminopimelate <=> Succinate + LL-2,6-Diaminopimelate  (cytosol_0)
   Genes: Latilactobacillus_curvatus_ELA204023__testmultiplegenomes.RAST.CDS.425

3. UDP N acetylmuramoyl L alanyl D glutamate L meso 2 6 diaminoheptanedioate gamma ligase ADP forming, EC 6.3.2.13
   UDP-N-acetylmuramoyl-L-alanyl-D-glutamate + meso-2,6-Diaminopimelate + ATP => ADP + UDP-N-acetylmuramoyl-L-alanyl-D-gamma-glutamyl-meso-2-6-diaminopimelate + H+ + Phosphate  (cytosol_0)
   Genes: unknown gene

4. UDP N acetylmuramoyl L alanyl D glutamyl meso 2 6 diaminoheptanedioate D alanyl D alanine ligaseADP forming, EC 6.3.2.10, 6.3.2.15
   ATP + Ala-Ala + UDP-N-acetylmuramoyl-L-alanyl-D-gamma-glutamyl-meso-2-6-diaminopimelate => ADP + Phosphate + H+ + UDP-N-acetylmuramoyl-L-alanyl-D-glutamyl-6-carboxy-L-lysyl-D-alanyl- D-alanine  (cytosol_0)
   Genes: Latilactobacillus_curvatus_ELA204023__testmultiplegenomes.RAST.CDS.1410

Genes: Latilactobacillus_curvatus_ELA204023__testmultiplegenomes.RAST.CDS.1410, Latilactobacillus_curvatus_ELA204023__testmultiplegenomes.RAST.CDS.425

Subsystem: Lysine biosynthesis